One subsystem of HCT_15_Zielinski_2017_core (PhysiCelldFBA/dfba_sbml_models), a genome-scale metabolic model of Homo sapiens: 12 reactions and 13 genes.
The model file names no subsystems; reactions are grouped by the subsystem or pathway that their identifiers have in BiGG, VMH, KEGG or MetaCyc, so a group may be only a fragment of its pathway.

1. glutaryl-CoA dehydrogenase (mitochondria), EC 1.3.8.6, 1.3.99.7
   FAD + Glutaryl-CoA + H+ -> Crotonoyl-CoA + CO2 + FADH2  (mitochondrion)
   Genes: GCDH or GCDH

2. 3-hydroxyacyl-CoA dehydratase (3-hydroxybutanoyl-CoA) (mitochondria), EC 4.2.1.150, 4.2.1.17, 4.2.1.55
   (S)-3-Hydroxybutanoyl-CoA <-> Crotonoyl-CoA + H2O  (mitochondrion)
   Genes: AUH or ECHS1 or (HADHA and HADHB)

3. 3-hydroxyacyl-CoA dehydrogenase (acetoacetyl-CoA) (mitochondria), EC 1.1.1.35
   Acetoacetyl-CoA + H+ + NADH <-> (S)-3-Hydroxybutanoyl-CoA + NAD+  (mitochondrion)
   Genes: HSD17B10 or (HADHA and HADHB) or HADH

4. L-Tryptophan:oxygen 2,3-oxidoreductase (decyclizing), EC 1.13.11.11, 1.13.11.52
   O2 + L-Tryptophan -> L-Formylkynurenine  (cytosol)
   Genes: TDO2

5. N-Formyl-L-kynurenine amidohydrolase, EC 3.5.1.9
   L-Formylkynurenine + H2O -> L-Kynurenine + Formate + H+  (cytosol)

6. kynurenine 3-monooxygenase, EC 1.14.13.9
   L-Kynurenine + H+ + NADH + O2 -> H2O + 3-Hydroxy-L-kynurenine + NAD+  (cytosol)
   Genes: KMO

7. 3-Hydroxy-L-kynurenine hydrolase, EC 3.7.1.3
   H2O + 3-Hydroxy-L-kynurenine -> 3-Hydroxyanthranilate + L-Alanine  (cytosol)
   Genes: KYNU

8. 3-hydroxyanthranilate 3,4-dioxygenase, EC 1.13.11.6
   3-Hydroxyanthranilate + O2 -> 2-Amino-3-carboxymuconate semialdehyde + H+  (cytosol)
   Genes: HAAO

9. picolinic acid decarboxylase, EC 4.1.1.45
   2-Amino-3-carboxymuconate semialdehyde + H+ -> 2-Aminomuconate 6-semialdehyde + CO2  (cytosol)
   Genes: ACMSD

10. aminomuconate-semialdehyde dehydrogenase, EC 1.2.1.32
   2-Aminomuconate 6-semialdehyde + H2O + NAD+ -> 2-Aminomuconate + 2 H+ + NADH  (cytosol)

11. 2-aminomuconate reductase, EC 1.5.1.-
   2-Aminomuconate + H+ + H2O + NADH -> 2-Oxoadipate + NAD+ + Ammonium  (cytosol)

12. 2-oxoadipate shuttle (cytosol/mitochondria)
   2-Oxoadipate [cytosol] + 2-Oxoglutarate [mitochondrion] <-> 2-Oxoglutarate [cytosol] + 2-Oxoadipate [mitochondrion]
   Genes: SLC25A21

Genes: SLC25A21, HAAO, AUH, ECHS1, HADHA, HADHB, GCDH, HSD17B10, HADH, KYNU, KMO, ACMSD, TDO2

Subsystem: Tryptophan metabolism